Redox Metabolism in an organism or community that the file does not name
Subsystem of universe_gramneg (cdanielmachado/carveme), a genome-scale metabolic model of an organism or community that the file does not name. It holds 15 reactions.
The model file names no subsystems; reactions are grouped by the subsystem or pathway that their identifiers have in BiGG, VMH, KEGG or MetaCyc, so a group may be only a fragment of its pathway.

reaction | equation | compartment | EC | gene rule | PMID
BMNMSHS | Bimane + Mycothiol (reduced) -> Bimane conjugated mycothiol (mtb) + 2 H+ | cytosol | - | - | -
Cys-1D-myo-inositol 2-deoxy-D-glucopyranoside synthase | ATP + L-Cysteine + 1D-myo-inositol 2-deoxy-D-glucopyranoside -> AMP + Cys-1D-myo-inositol 2-deoxy-D-glucopyranoside + 2 H+ + Diphosphate | cytosol | - | - | -
CYTBD2 | 2 H+ [cytosol] + Menaquinol 8 [cytosol] + 0.5 O2 [cytosol] -> H2O [cytosol] + 2 H+ [extracellular space] + Menaquinone 8 [cytosol] | several | - | - | -
FETRANS | Iron(II) mycobactin T <-> Fe2+ + Mycobactin T | cytosol | - | - | -
MYCTR | 2 Mycothiol (reduced) + Nicotinamide adenine dinucleotide phosphate <-> H+ + Mycothiol (oxidized - dimer) + Nicotinamide adenine dinucleotide phosphate - reduced | cytosol | - | - | -
MYCTR2 | Oxidized glutathione + 2 Mycothiol (reduced) -> 2 Reduced glutathione + Mycothiol (oxidized - dimer) | cytosol | - | - | -
Nitronate Monooxygenase | Ethanolamine + Reduced FMN + O2 -> Acetaldehyde + FMN C17H19N4O9P + Nitrite + 6 H+ | cytosol | - | - | -
NO | Nitric oxide + Superoxide anion -> Nitrate | cytosol | - | - | -
Peroxidase (multiple substrates) | Hydrogen peroxide + Methanol -> Formaldehyde + 2 H2O | cytosol | 1.11.1.21, 1.11.1.6, 1.11.1.7 | - | -
Aldehyde dehydrogenase  formaldehyde  NAD | Formaldehyde + H2O + Nicotinamide adenine dinucleotide -> Formate + 2 H+ + Nicotinamide adenine dinucleotide - reduced | cytosol | 1.2.1.46 | - | -
FORMCOAL | ATP + Coenzyme A + Formate <-> AMP + Formyl-CoA(4-) + Diphosphate | cytosol | - | - | -
Formyl coa hydrolase | Formyl-CoA(4-) + H2O -> Coenzyme A + Formate + H+ | cytosol | 3.1.2.10 | - | -
MNXR84814 | 6 Reduced ferredoxin + 8 H+ + Sulfite -> 6 Oxidized ferredoxin + 3 H2O + Hydrogen sulfide | cytosol | - | - | -
CMCBTFL | Carboxymycobactin T (R=8 carbon, final carbon is carboxyl group) [cytosol] + Iron (Fe3+) [extracellular space] -> Iron(III) chelated carboxymycobactin T (R=8 carbon, final carbon is carboxyl group) [cytosol] | several | - | - | -
CMCBTFU | Iron(III) chelated carboxymycobactin T (R=8 carbon, final carbon is carboxyl group) -> Carboxymycobactin T (R=8 carbon, final carbon is carboxyl group) + Iron (Fe3+) + H+ | cytosol | - | - | -